A KEGG organism pathway
Organism: Yersinia mollaretii (Prokaryotes > Bacteria > Enterobacteria > Yersinia) (part 2 of 2)
Genes are placed on KEGG's reference pathway by orthology. The organism may not use every step.

## Further reactions
- Uroporphyrinogen III <=> Precorrin 2. 2 S-Adenosyl-L-methionine + Uroporphyrinogen III <=> 2 S-Adenosyl-L-homocysteine + Precorrin 2 (R03194, EC 2.1.1.107). Catalysed by uroporphyrin-III C-methyltransferase / precorrin-2 dehydrogenase / sirohydrochlorin ferrochelatase: cobA (HRD69_06630), cobA (HRD69_09555); uroporphyrin-III C-methyltransferase: cobA (HRD69_13065); uroporphyrin-III C-methyltransferase: hemX (HRD69_04250).
- Precorrin 2 <=> Sirohydrochlorin. Precorrin 2 + NAD+ <=> Sirohydrochlorin + NADH + H+ (R03947, EC 1.3.1.76). Catalysed by uroporphyrin-III C-methyltransferase / precorrin-2 dehydrogenase / sirohydrochlorin ferrochelatase: cobA.
- Isocitrate <=> Glyoxylate. Isocitrate <=> Succinate + Glyoxylate (R00479, EC 4.1.3.1). Catalysed by isocitrate/methylisocitrate lyase: aceA (HRD69_03565).
- 3-Phospho-D-glycerate <=> 3-Phosphonooxypyruvate. 3-Phospho-D-glycerate + NAD+ <=> 3-Phosphonooxypyruvate + NADH + H+ (R01513, EC 1.1.1.95). Catalysed by D-3-phosphoglycerate dehydrogenase / 2-oxoglutarate reductase: serA (HRD69_00860).
- Glycerone phosphate <=> Methylglyoxal. Glycerone phosphate <=> Methylglyoxal + Orthophosphate (R01016, EC 4.2.3.3). Catalysed by methylglyoxal synthase: HRD69_17765.
- D-Ribose 5-phosphate <=> 5-Phospho-alpha-D-ribose 1-diphosphate. ATP + D-Ribose 5-phosphate <=> AMP + 5-Phospho-alpha-D-ribose 1-diphosphate (R01049, EC 2.7.6.1). Catalysed by ribose-phosphate pyrophosphokinase: prs (HRD69_16770).
- L-Lysine <=> N6-Hydroxy-L-lysine. L-Lysine + Oxygen + NADPH + H+ <=> N6-Hydroxy-L-lysine + NADP+ + H2O (R00448, EC 1.14.13.59). Catalysed by lysine N6-hydroxylase: HRD69_17565.
- N6-Hydroxy-L-lysine <=> N6-Acetyl-N6-hydroxy-L-lysine. Acetyl-CoA + N6-Hydroxy-L-lysine <=> CoA + N6-Acetyl-N6-hydroxy-L-lysine (R03168, EC 2.3.1.102). Catalysed by acetyl CoA:N6-hydroxylysine acetyl transferase: HRD69_17555.
- N6-Acetyl-N6-hydroxy-L-lysine <=> N2-Citryl-N6-acetyl-N6-hydroxy-L-lysine. Citrate + N6-Acetyl-N6-hydroxy-L-lysine + ATP <=> N2-Citryl-N6-acetyl-N6-hydroxy-L-lysine + AMP + Diphosphate (R10090, EC 6.3.2.38). Catalysed by N2-citryl-N6-acetyl-N6-hydroxylysine synthase: HRD69_17550.
- N2-Citryl-N6-acetyl-N6-hydroxy-L-lysine <=> Aerobactin. N2-Citryl-N6-acetyl-N6-hydroxy-L-lysine + N6-Acetyl-N6-hydroxy-L-lysine + ATP <=> Aerobactin + AMP + Diphosphate (R10091, EC 6.3.2.39). Catalysed by aerobactin synthase: iucC (HRD69_17560).
- L-Serine <=> O-Acetyl-L-serine. L-Serine + Acetyl-CoA <=> O-Acetyl-L-serine + CoA (R00586, EC 2.3.1.30). Catalysed by serine O-acetyltransferase: cysE (HRD69_04905).
- Hydrogen sulfide + O-Acetyl-L-serine <=> Acetate + L-Cysteine. O-Acetyl-L-serine + Hydrogen sulfide <=> L-Cysteine + Acetate (R00897, EC 2.5.1.47). Catalysed by cysteine synthase: HRD69_10675, cysK (HRD69_19145).
- L-Serine <=> 5,10-Methylenetetrahydromethanopterin. L-Serine + 5,6,7,8-Tetrahydromethanopterin <=> 5,10-Methylenetetrahydromethanopterin + Glycine + H2O (R09099, EC 2.1.2.1). Catalysed by glycine hydroxymethyltransferase: HRD69_20020.
- 2-Phospho-D-glycerate <=> 3-Phospho-D-glycerate (R01518, EC 5.4.2.11, 5.4.2.12). Catalysed by 2,3-bisphosphoglycerate-dependent phosphoglycerate mutase: gpmA (HRD69_11715); 2,3-bisphosphoglycerate-independent phosphoglycerate mutase: gpmM (HRD69_04930); 2,3-bisphosphoglycerate-dependent phosphoglycerate mutase: gpmB (HRD69_08720).
- alpha-D-Glucose 6-phosphate <=> beta-D-Fructose 6-phosphate (R02740, EC 5.3.1.9). Catalysed by glucose-6-phosphate isomerase: pgi.
- 4-Hydroxybenzoate <=> Phenol. 4-Hydroxybenzoate <=> Phenol + CO2 (R01238, EC 4.1.1.61). Catalysed by flavin prenyltransferase: HRD69_12275.
- Formate <=> CO2. Formate + NAD+ <=> H+ + CO2 + NADH (R00519, EC 1.17.1.9). Catalysed by formate dehydrogenase major subunit: fdnG (HRD69_05845); formate dehydrogenase iron-sulfur subunit: fdxH (HRD69_05850); formate dehydrogenase subunit gamma: fdoI (HRD69_05855).
- Methylamine <=> Formaldehyde. Methylamine + H2O + 2 Amicyanin <=> Formaldehyde + Ammonia + 2 Reduced amicyanin + 2 H+ (R00606, EC 1.4.9.1). Catalysed by methylamine dehydrogenase light chain: HRD69_07515; methylamine dehydrogenase heavy chain: HRD69_07500.
- S-(Hydroxymethyl)glutathione <=> S-Formylglutathione. S-(Hydroxymethyl)glutathione + NAD+ <=> S-Formylglutathione + NADH + H+ (R06983, EC 1.1.1.284). Catalysed by S-(hydroxymethyl)glutathione dehydrogenase / alcohol dehydrogenase: HRD69_12730.
- S-Formylglutathione <=> Formate. S-Formylglutathione + H2O <=> Formate + Glutathione (R00527, EC 3.1.2.12). Catalysed by S-formylglutathione hydrolase: fghA (HRD69_12725).
- D-Gluconic acid <=> 6-Phospho-D-gluconate. ATP + D-Gluconic acid <=> ADP + 6-Phospho-D-gluconate (R01737, EC 2.7.1.12). Catalysed by gluconokinase: HRD69_06355, HRD69_11930.
- D-Gluconic acid <=> 2-Keto-D-gluconic acid. D-Gluconic acid + NADP+ <=> 2-Keto-D-gluconic acid + NADPH + H+ (R01739, EC 1.1.1.215). Catalysed by glyoxylate/hydroxypyruvate/2-ketogluconate reductase: ghrB.
- 2-Dehydro-3-deoxy-D-gluconate <=> (4S)-4,6-Dihydroxy-2,5-dioxohexanoate. 2-Dehydro-3-deoxy-D-gluconate + NAD+ <=> (4S)-4,6-Dihydroxy-2,5-dioxohexanoate + NADH + H+ (R01542, EC 1.1.1.127). Catalysed by 2-dehydro-3-deoxy-D-gluconate 5-dehydrogenase: kduD (HRD69_14700).
- L-Aspartate 4-semialdehyde <=> (2S,4S)-4-Hydroxy-2,3,4,5-tetrahydrodipicolinate. L-Aspartate 4-semialdehyde + Pyruvate <=> (2S,4S)-4-Hydroxy-2,3,4,5-tetrahydrodipicolinate + H2O (R10147, EC 4.3.3.7). Catalysed by 4-hydroxy-tetrahydrodipicolinate synthase: dapA (HRD69_19440).
- 3-Hydroxypimeloyl-CoA <=> 3-Oxopimeloyl-CoA. 3-Hydroxypimeloyl-CoA + NAD+ <=> 3-Oxopimeloyl-CoA + NADH + H+ (R05305, EC 1.1.1.35). Catalysed by 3-hydroxyacyl-CoA dehydrogenase / enoyl-CoA hydratase / 3-hydroxybutyryl-CoA epimerase: fadJ; 3-hydroxyacyl-CoA dehydrogenase / enoyl-CoA hydratase / 3-hydroxybutyryl-CoA epimerase / enoyl-CoA isomerase: fadB.
- 3-Oxopimeloyl-CoA <=> Glutaryl-CoA. 3-Oxopimeloyl-CoA + CoA <=> Glutaryl-CoA + Acetyl-CoA (R05586, EC 2.3.1.16). Catalysed by acetyl-CoA acyltransferase: fadA, fadI.
- Urea <=> HCO3- + Ammonia. Urea + 2 H2O <=> HCO3- + 2 Ammonia (R13420, EC 3.5.1.5). Catalysed by urease subunit alpha: HRD69_00015; urease subunit beta: HRD69_00020; urease subunit gamma: HRD69_00025.
- Ammonia <=> L-Glutamine. ATP + L-Glutamate + Ammonia <=> ADP + Orthophosphate + L-Glutamine (R00253, EC 6.3.1.2). Catalysed by glutamine synthetase: glnA (HRD69_05255).
- Dimethyl sulfide <=> Dimethyl sulfoxide. Dimethyl sulfide + Menaquinone + H2O <=> Dimethyl sulfoxide + Menaquinol (R09501, EC 1.8.5.3). Catalysed by anaerobic dimethyl sulfoxide reductase subunit A: HRD69_18945; anaerobic dimethyl sulfoxide reductase subunit B: dmsB (HRD69_18950); anaerobic dimethyl sulfoxide reductase subunit C: HRD69_18955.
- 3'-Phosphoadenylyl sulfate <=> Adenylyl sulfate. 3'-Phosphoadenylyl sulfate + H2O <=> Adenylyl sulfate + Orthophosphate (R00508, EC 3.1.3.7). Catalysed by 3'(2'), 5'-bisphosphate nucleotidase: cysQ (HRD69_07865).
- O-Succinyl-L-homoserine + Hydrogen sulfide <=> L-Homocysteine + Succinate (R01288, EC 2.5.1.48). Catalysed by cystathionine gamma-synthase: metB (HRD69_04830).
- Thiosulfate <=> Sulfite. Thiosulfate + Cyanide ion <=> Sulfite + Thiocyanate (R01931, EC 2.8.1.1). Catalysed by thiosulfate/3-mercaptopyruvate sulfurtransferase: sseA (HRD69_12525); thiosulfate sulfurtransferase: glpE (HRD69_06450).
- D-Glucose 1-phosphate <=> UDP-glucose. UTP + D-Glucose 1-phosphate <=> Diphosphate + UDP-glucose (R00289, EC 2.7.7.9). Catalysed by UTP--glucose-1-phosphate uridylyltransferase: galU (HRD69_12930), galU (HRD69_12935).
- UDP-glucose <=> UDP-glucuronate. UDP-glucose + H2O + 2 NAD+ <=> UDP-glucuronate + 2 NADH + 2 H+ (R00286, EC 1.1.1.22). Catalysed by UDPglucose 6-dehydrogenase: HRD69_15030.
- O-Phospho-L-serine <=> L-Serine. O-Phospho-L-serine + H2O <=> L-Serine + Orthophosphate (R00582, EC 3.1.3.3). Catalysed by phosphoserine phosphatase: serB (HRD69_08650).
- (R)-Lactate <=> Pyruvate. (R)-Lactate + NAD+ <=> Pyruvate + NADH + H+ (R00704, EC 1.1.1.28). Catalysed by D-lactate dehydrogenase (quinone): dld (HRD69_12450); D-lactate dehydrogenase: HRD69_15970.
- Ethanol <=> Acetaldehyde. Ethanol + NADP+ <=> Acetaldehyde + NADPH + H+ (R00746, EC 1.1.1.2). Catalysed by alcohol dehydrogenase (NADP+): HRD69_02410.
- Ethanol <=> Acetaldehyde. Ethanol + NAD+ <=> Acetaldehyde + NADH + H+ (R00754, EC 1.1.1.1). Catalysed by S-(hydroxymethyl)glutathione dehydrogenase / alcohol dehydrogenase: HRD69_12730; acetaldehyde dehydrogenase / alcohol dehydrogenase: adhE.
- D-Fructose 1-phosphate <=> Glycerone phosphate. D-Fructose 1-phosphate <=> Glycerone phosphate + D-Glyceraldehyde (R02568, EC 4.1.2.13). Catalysed by fructose-bisphosphate aldolase, class II: fbaA.
- D-Glucose 1-phosphate <=> alpha-D-Glucose. D-Glucose 1-phosphate + H2O <=> alpha-D-Glucose + Orthophosphate (R00947, EC 3.1.3.10). Catalysed by glucose-1-phosphatase: agp (HRD69_12175); glucose-1-phosphatase: yihX (HRD69_05245).
- alpha-D-Glucose <=> beta-D-Glucose (R01602, EC 5.1.3.3). Catalysed by aldose 1-epimerase: galM (HRD69_11725).
- beta-D-Glucose <=> beta-D-Glucose 6-phosphate. ATP + beta-D-Glucose <=> ADP + beta-D-Glucose 6-phosphate (R01600, EC 2.7.1.2). Catalysed by glucokinase: glk (HRD69_19030).
- alpha-D-Glucose <=> alpha-D-Glucose 6-phosphate. ATP + alpha-D-Glucose <=> ADP + alpha-D-Glucose 6-phosphate (R01786, EC 2.7.1.2). Catalysed by glucokinase: glk.
- D-Glucose 1-phosphate <=> alpha-D-Glucose 6-phosphate (R00959, EC 5.4.2.2). Catalysed by phosphoglucomutase: pgm (HRD69_11465).
- Butanal <=> Butanoyl-CoA. Butanal + CoA + NAD+ <=> Butanoyl-CoA + NADH + H+ (R01172, EC 1.2.1.10). Catalysed by acetaldehyde dehydrogenase / alcohol dehydrogenase: adhE.
- Butanoyl-CoA <=> Crotonoyl-CoA. Butanoyl-CoA + NAD+ <=> Crotonoyl-CoA + NADH + H+ (R01171, EC 1.3.1.44). Catalysed by enoyl-[acyl-carrier protein] reductase / trans-2-enoyl-CoA reductase (NAD+): HRD69_05575.
- myo-Inositol <=> 2,4,6/3,5-Pentahydroxycyclohexanone. myo-Inositol + NAD+ <=> 2,4,6/3,5-Pentahydroxycyclohexanone + NADH + H+ (R01183, EC 1.1.1.18). Catalysed by myo-inositol 2-dehydrogenase / D-chiro-inositol 1-dehydrogenase: HRD69_06325.
- 2,4,6/3,5-Pentahydroxycyclohexanone <=> 3D-3,5/4-Trihydroxycyclohexane-1,2-dione. 2,4,6/3,5-Pentahydroxycyclohexanone <=> 3D-3,5/4-Trihydroxycyclohexane-1,2-dione + H2O (R02782, EC 4.2.1.44). Catalysed by inosose dehydratase: iolE (HRD69_06330).
- 3D-3,5/4-Trihydroxycyclohexane-1,2-dione <=> 5-Deoxy-D-glucuronate. 3D-3,5/4-Trihydroxycyclohexane-1,2-dione + H2O <=> 5-Deoxy-D-glucuronate (R08603, EC 3.7.1.22). Catalysed by 3D-(3,5/4)-trihydroxycyclohexane-1,2-dione acylhydrolase (decyclizing): iolD (HRD69_06320).
- 5-Deoxy-D-glucuronate <=> 2-Deoxy-5-keto-D-gluconic acid (R08503, EC 5.3.1.30). Catalysed by 5-deoxy-glucuronate isomerase: iolB (HRD69_06305).
- 2-Deoxy-5-keto-D-gluconic acid <=> 2-Deoxy-5-keto-D-gluconic acid 6-phosphate. 2-Deoxy-5-keto-D-gluconic acid + ATP <=> 2-Deoxy-5-keto-D-gluconic acid 6-phosphate + ADP (R05661, EC 2.7.1.92). Catalysed by 5-dehydro-2-deoxygluconokinase: iolC (HRD69_06315).
- Benzoyl phosphate <=> Benzoate. Benzoyl phosphate + H2O <=> Benzoate + Orthophosphate (R01421, EC 3.6.1.7). Catalysed by acylphosphatase: yccX (HRD69_17740).
- D-Glucuronate <=> D-Fructuronate (R01482, EC 5.3.1.12). Catalysed by glucuronate isomerase: uxaC.
- Pyridoxamine <=> Pyridoxal. Pyridoxamine + H2O + Oxygen <=> Pyridoxal + Ammonia + Hydrogen peroxide (R01710, EC 1.4.3.5). Catalysed by pyridoxamine 5'-phosphate oxidase: pdxH (HRD69_16150).
- Pyridoxine <=> Pyridoxal. Pyridoxine + Oxygen <=> Pyridoxal + Hydrogen peroxide (R01711, EC 1.4.3.5). Catalysed by pyridoxamine 5'-phosphate oxidase: pdxH.
- L-Homoserine <=> O-Phospho-L-homoserine. ATP + L-Homoserine <=> ADP + O-Phospho-L-homoserine (R01771, EC 2.7.1.39). Catalysed by homoserine kinase: thrB (HRD69_08750).
- O-Phospho-L-homoserine <=> L-Threonine. O-Phospho-L-homoserine + H2O <=> L-Threonine + Orthophosphate (R01466, EC 4.2.3.1). Catalysed by threonine synthase: thrC (HRD69_08755).
- L-Threonine <=> Glycine. L-Threonine <=> Glycine + Acetaldehyde (R00751, EC 4.1.2.48). Catalysed by threonine aldolase: ltaE (HRD69_18145).
- L-Homoserine <=> L-Aspartate 4-semialdehyde. L-Homoserine + NAD+ <=> L-Aspartate 4-semialdehyde + NADH + H+ (R01773, EC 1.1.1.3). Catalysed by bifunctional aspartokinase / homoserine dehydrogenase 1: thrA; bifunctional aspartokinase / homoserine dehydrogenase 2: HRD69_04835.
- L-Homoserine <=> L-Aspartate 4-semialdehyde. L-Homoserine + NADP+ <=> L-Aspartate 4-semialdehyde + NADPH + H+ (R01775, EC 1.1.1.3). Catalysed by bifunctional aspartokinase / homoserine dehydrogenase 1: thrA; bifunctional aspartokinase / homoserine dehydrogenase 2: HRD69_04835.
- L-Homoserine <=> O-Succinyl-L-homoserine. Succinyl-CoA + L-Homoserine <=> CoA + O-Succinyl-L-homoserine (R01777, EC 2.3.1.46). Catalysed by homoserine O-succinyltransferase/O-acetyltransferase: metA (HRD69_03575).
- Pectate <=> 4-(4-Deoxy-alpha-D-gluc-4-enuronosyl)-D-galacturonate. Pectate <=> 4-(4-Deoxy-alpha-D-gluc-4-enuronosyl)-D-galacturonate + Pectate (R02361, EC 4.2.2.2, 4.2.2.9). Catalysed by pectate lyase: HRD69_05020; pectate disaccharide-lyase: HRD69_14695.
- 4-(4-Deoxy-alpha-D-gluc-4-enuronosyl)-D-galacturonate <=> 5-Dehydro-4-deoxy-D-glucuronate. 4-(4-Deoxy-alpha-D-gluc-4-enuronosyl)-D-galacturonate <=> 2 5-Dehydro-4-deoxy-D-glucuronate (R04382, EC 4.2.2.6). Catalysed by oligogalacturonide lyase: ogl (HRD69_14645).
- D-Mannonate <=> D-Fructuronate. D-Mannonate + NAD+ <=> D-Fructuronate + NADH + H+ (R02454, EC 1.1.1.57). Catalysed by fructuronate reductase: HRD69_18405.
- Trimethylamine N-oxide <=> Trimethylamine. Trimethylamine + 2 Ferricytochrome c + H2O <=> Trimethylamine N-oxide + 2 Ferrocytochrome c + 2 H+ (R02560, EC 1.7.2.3). Catalysed by trimethylamine-N-oxide reductase (cytochrome c): torA (HRD69_18380).
- N-Succinyl-LL-2,6-diaminoheptanedioate <=> LL-2,6-Diaminoheptanedioate. N-Succinyl-LL-2,6-diaminoheptanedioate + H2O <=> Succinate + LL-2,6-Diaminoheptanedioate (R02734, EC 3.5.1.18). Catalysed by succinyl-diaminopimelate desuccinylase: dapE (HRD69_19395).
- LL-2,6-Diaminoheptanedioate <=> meso-2,6-Diaminoheptanedioate (R02735, EC 5.1.1.7). Catalysed by diaminopimelate epimerase: dapF (HRD69_04220).
- meso-2,6-Diaminoheptanedioate <=> L-Lysine. meso-2,6-Diaminoheptanedioate <=> L-Lysine + CO2 (R00451, EC 4.1.1.20). Catalysed by diaminopimelate decarboxylase: lysA (HRD69_00630).
- Vanillate <=> 5-Carboxyvanillic acid. 5-Carboxyvanillic acid <=> Vanillate + CO2 (R09278). Catalysed by 5-carboxyvanillate decarboxylase: HRD69_02460.
- D-Fructose <=> D-Fructose 1-phosphate. Protein N(pi)-phospho-L-histidine + D-Fructose <=> Protein histidine + D-Fructose 1-phosphate (R03232, EC 2.7.1.202). Catalysed by fructose PTS system EIIBC or EIIC component: fruA (HRD69_18355).
- 2-Carboxy-2,5-dihydro-5-oxofuran-2-acetate <=> 2-Oxo-2,3-dihydrofuran-5-acetate. 2-Carboxy-2,5-dihydro-5-oxofuran-2-acetate <=> 2-Oxo-2,3-dihydrofuran-5-acetate + CO2 (R03470, EC 4.1.1.44). Catalysed by 4-carboxymuconolactone decarboxylase: HRD69_16810.
- D-Allose 6-phosphate <=> D-Allulose 6-phosphate (R09030, EC 5.3.1.6). Catalysed by ribose 5-phosphate isomerase B: rpiB.
- 7-Methyl-3-oxo-6-octenoyl-CoA <=> 5-Methylhex-4-enoyl-CoA + Acetyl-CoA. 7-Methyl-3-oxo-6-octenoyl-CoA + CoA <=> 5-Methylhex-4-enoyl-CoA + Acetyl-CoA (R08091, EC 2.3.1.16). Catalysed by acetyl-CoA acyltransferase: fadA, fadI.
- (2E)-5-Methylhexa-2,4-dienoyl-CoA <=> 3-Hydroxy-5-methylhex-4-enoyl-CoA. (2E)-5-Methylhexa-2,4-dienoyl-CoA + H2O <=> 3-Hydroxy-5-methylhex-4-enoyl-CoA (R08093, EC 4.2.1.17). Catalysed by 3-hydroxyacyl-CoA dehydrogenase / enoyl-CoA hydratase / 3-hydroxybutyryl-CoA epimerase: fadJ; 3-hydroxyacyl-CoA dehydrogenase / enoyl-CoA hydratase / 3-hydroxybutyryl-CoA epimerase / enoyl-CoA isomerase: fadB.
- 3-Hydroxy-5-methylhex-4-enoyl-CoA <=> 5-Methyl-3-oxo-4-hexenoyl-CoA. 3-Hydroxy-5-methylhex-4-enoyl-CoA + NAD+ <=> 5-Methyl-3-oxo-4-hexenoyl-CoA + NADH + H+ (R08094, EC 1.1.1.35). Catalysed by 3-hydroxyacyl-CoA dehydrogenase / enoyl-CoA hydratase / 3-hydroxybutyryl-CoA epimerase: fadJ; 3-hydroxyacyl-CoA dehydrogenase / enoyl-CoA hydratase / 3-hydroxybutyryl-CoA epimerase / enoyl-CoA isomerase: fadB.
- 5-Methyl-3-oxo-4-hexenoyl-CoA <=> 3-Methylcrotonyl-CoA. 5-Methyl-3-oxo-4-hexenoyl-CoA + CoA <=> 3-Methylcrotonyl-CoA + Acetyl-CoA (R08095, EC 2.3.1.16). Catalysed by acetyl-CoA acyltransferase: fadA, fadI.
- O-Phospho-L-serine <=> 3-Phosphonooxypyruvate. O-Phospho-L-serine + 2-Oxoglutarate <=> 3-Phosphonooxypyruvate + L-Glutamate (R04173, EC 2.6.1.52). Catalysed by phosphoserine aminotransferase: serC (HRD69_18000).
- 2,3,4,5-Tetrahydrodipicolinate <=> (2S,4S)-4-Hydroxy-2,3,4,5-tetrahydrodipicolinate. 2,3,4,5-Tetrahydrodipicolinate + NAD+ + H2O <=> (2S,4S)-4-Hydroxy-2,3,4,5-tetrahydrodipicolinate + NADH + H+ (R04198, EC 1.17.1.8). Catalysed by 4-hydroxy-tetrahydrodipicolinate reductase: dapB (HRD69_08855).
- 2,3,4,5-Tetrahydrodipicolinate <=> (2S,4S)-4-Hydroxy-2,3,4,5-tetrahydrodipicolinate. 2,3,4,5-Tetrahydrodipicolinate + NADP+ + H2O <=> (2S,4S)-4-Hydroxy-2,3,4,5-tetrahydrodipicolinate + NADPH + H+ (R04199, EC 1.17.1.8). Catalysed by 4-hydroxy-tetrahydrodipicolinate reductase: dapB.
- Protoanemonin <=> cis-Acetylacrylate. Protoanemonin + H2O <=> cis-Acetylacrylate (R05510, EC 3.1.1.45). Catalysed by carboxymethylenebutenolidase: HRD69_03920.
- 2,3,4,5-Tetrahydrodipicolinate <=> N-Succinyl-2-L-amino-6-oxoheptanedioate. Succinyl-CoA + 2,3,4,5-Tetrahydrodipicolinate + H2O <=> CoA + N-Succinyl-2-L-amino-6-oxoheptanedioate (R04365, EC 2.3.1.117). Catalysed by 2,3,4,5-tetrahydropyridine-2,6-dicarboxylate N-succinyltransferase: dapD (HRD69_00420).
- N-Succinyl-LL-2,6-diaminoheptanedioate <=> N-Succinyl-2-L-amino-6-oxoheptanedioate. N-Succinyl-LL-2,6-diaminoheptanedioate + 2-Oxoglutarate <=> N-Succinyl-2-L-amino-6-oxoheptanedioate + L-Glutamate (R04475, EC 2.6.1.17). Catalysed by acetylornithine/N-succinyldiaminopimelate aminotransferase: HRD69_06695.
- cis-4-Carboxymethylenebut-2-en-4-olide <=> 2-Maleylacetate. cis-4-Carboxymethylenebut-2-en-4-olide + H2O <=> 2-Maleylacetate (R03893, EC 3.1.1.45). Catalysed by carboxymethylenebutenolidase: HRD69_03920.
- trans-3-Chloro-2-propene-1-ol <=> trans-3-Chloroallyl aldehyde. trans-3-Chloro-2-propene-1-ol + NAD+ <=> trans-3-Chloroallyl aldehyde + NADH + H+ (R05233, EC 1.1.1.1). Catalysed by S-(hydroxymethyl)glutathione dehydrogenase / alcohol dehydrogenase: HRD69_12730; acetaldehyde dehydrogenase / alcohol dehydrogenase: adhE.
- cis-3-Chloro-2-propene-1-ol <=> cis-3-Chloroallyl aldehyde. cis-3-Chloro-2-propene-1-ol + NAD+ <=> cis-3-Chloroallyl aldehyde + NADH + H+ (R05234, EC 1.1.1.1). Catalysed by S-(hydroxymethyl)glutathione dehydrogenase / alcohol dehydrogenase: HRD69_12730; acetaldehyde dehydrogenase / alcohol dehydrogenase: adhE.
- Benzoylacetyl-CoA <=> Benzoyl-CoA. Benzoylacetyl-CoA + CoA <=> Benzoyl-CoA + Acetyl-CoA (R05506, EC 2.3.1.16). Catalysed by acetyl-CoA acyltransferase: fadA, fadI.
- cis-2-Chloro-4-carboxymethylenebut-2-en-1,4-olide <=> 2-Chloromaleylacetate. cis-2-Chloro-4-carboxymethylenebut-2-en-1,4-olide + H2O <=> 2-Chloromaleylacetate (R05511, EC 3.1.1.45). Catalysed by carboxymethylenebutenolidase: HRD69_03920.
- trans-4-Carboxymethylenebut-2-en-4-olide <=> 2-Maleylacetate. trans-4-Carboxymethylenebut-2-en-4-olide + H2O <=> 2-Maleylacetate (R06838, EC 3.1.1.45). Catalysed by carboxymethylenebutenolidase: HRD69_03920.
- D-Mannonate <=> 2-Dehydro-3-deoxy-D-gluconate. D-Mannonate <=> 2-Dehydro-3-deoxy-D-gluconate + H2O (R05606, EC 4.2.1.8). Catalysed by mannonate dehydratase: uxuA (HRD69_18400).
- 2,5-Dichloro-carboxymethylenebut-2-en-4-olide <=> 2,5-Dichloro-4-oxohex-2-enedioate. 2,5-Dichloro-carboxymethylenebut-2-en-4-olide + H2O <=> 2,5-Dichloro-4-oxohex-2-enedioate (R06835, EC 3.1.1.45). Catalysed by carboxymethylenebutenolidase: HRD69_03920.
- 1-Hydroxymethylnaphthalene <=> 1-Naphthaldehyde. 1-Hydroxymethylnaphthalene + NAD+ <=> 1-Naphthaldehyde + NADH + H+ (R06917, EC 1.1.1.1). Catalysed by S-(hydroxymethyl)glutathione dehydrogenase / alcohol dehydrogenase: HRD69_12730; acetaldehyde dehydrogenase / alcohol dehydrogenase: adhE.
- (2-Naphthyl)methanol <=> 2-Naphthaldehyde. (2-Naphthyl)methanol + NAD+ <=> 2-Naphthaldehyde + NADH + H+ (R06927, EC 1.1.1.1). Catalysed by S-(hydroxymethyl)glutathione dehydrogenase / alcohol dehydrogenase: HRD69_12730; acetaldehyde dehydrogenase / alcohol dehydrogenase: adhE.
- Trinitrotoluene <=> 4-Hydroxylamino-2,6-dinitrotoluene. Trinitrotoluene + 2 NADPH + 2 H+ <=> 4-Hydroxylamino-2,6-dinitrotoluene + 2 NADP+ + H2O (R08014, EC 1.-.-.-). Catalysed by N-ethylmaleimide reductase: HRD69_16210.
- 2,4-Diamino-6-nitrotoluene <=> 2,4-Diamino-6-hydroxylaminotoluene (R08034, EC 1.12.99.6). Catalysed by hydrogenase large subunit: hybC (HRD69_01605); hydrogenase small subunit: hybO (HRD69_01620).
- Trinitrotoluene <=> 4-Hydroxylamino-2,6-dinitrotoluene. Trinitrotoluene + 2 NADH + 2 H+ <=> 4-Hydroxylamino-2,6-dinitrotoluene + 2 NAD+ + H2O (R08017, EC 1.-.-.-). Catalysed by N-ethylmaleimide reductase: HRD69_16210.
- Trinitrotoluene <=> 2-Hydroxylamino-4,6-dinitrotoluene. Trinitrotoluene + 2 NADH + 2 H+ <=> 2-Hydroxylamino-4,6-dinitrotoluene + 2 NAD+ + H2O (R08042, EC 1.-.-.-). Catalysed by N-ethylmaleimide reductase: HRD69_16210.
- 5-Fluoromuconolactone <=> 2-Maleylacetate. 5-Fluoromuconolactone + H2O <=> 2-Maleylacetate + Hydrofluoric acid (R08120, EC 3.1.1.45). Catalysed by carboxymethylenebutenolidase: HRD69_03920.
- 4-Fluoromuconolactone <=> 2-Maleylacetate. 4-Fluoromuconolactone + H2O <=> 2-Maleylacetate + Hydrofluoric acid (R08121, EC 3.1.1.45). Catalysed by carboxymethylenebutenolidase: HRD69_03920.
- 2,3,5-Trichlorodienelactone <=> 2,3,5-Trichloromaleylacetate. 2,3,5-Trichlorodienelactone + H2O <=> 2,3,5-Trichloromaleylacetate (R09136, EC 3.1.1.45). Catalysed by carboxymethylenebutenolidase: HRD69_03920.
- 3-Chloro-2-methyldienelactone <=> 3-Chloro-2-methylmaleylacetate. 3-Chloro-2-methyldienelactone + H2O <=> 3-Chloro-2-methylmaleylacetate (R09220, EC 3.1.1.45). Catalysed by carboxymethylenebutenolidase: HRD69_03920.
- 2-Chloro-5-methyl-cis-dienelactone <=> 2-Chloro-5-methylmaleylacetate. 2-Chloro-5-methyl-cis-dienelactone + H2O <=> 2-Chloro-5-methylmaleylacetate (R09222, EC 3.1.1.45). Catalysed by carboxymethylenebutenolidase: HRD69_03920.
- 1D-chiro-Inositol <=> 1-Keto-D-chiro-inositol. 1D-chiro-Inositol + NAD+ <=> 1-Keto-D-chiro-inositol + NADH + H+ (R09951, EC 1.1.1.369). Catalysed by myo-inositol 2-dehydrogenase / D-chiro-inositol 1-dehydrogenase: HRD69_06325.
- 1-Keto-D-chiro-inositol <=> 2,4,6/3,5-Pentahydroxycyclohexanone (R09952, EC 5.3.99.11). Catalysed by 2-keto-myo-inositol isomerase: HRD69_06290.
- 3,24-Dioxocholest-4-en-26-oyl-CoA <=> 3-Oxochol-4-en-24-oyl-CoA. 3,24-Dioxocholest-4-en-26-oyl-CoA + CoA <=> 3-Oxochol-4-en-24-oyl-CoA + Propanoyl-CoA (R13467, EC 2.3.1.16). Catalysed by acetyl-CoA acyltransferase: fadA, fadI.
- 3,22-Dioxochol-4-en-24-oyl-CoA <=> 3-Oxopregnene-20-carboxyl-CoA. 3,22-Dioxochol-4-en-24-oyl-CoA + CoA <=> 3-Oxopregnene-20-carboxyl-CoA + Acetyl-CoA (R13471, EC 2.3.1.16). Catalysed by acetyl-CoA acyltransferase: fadA, fadI.
- 3-[(3aS,4S,5R,7aS)-5-Hydroxy-7a-methyl-1-oxooctahydro-1H-inden-4-yl]-3-oxopropanoyl-CoA <=> (3aS,4S,5R,7aS)-5-Hydroxy-7a-methyl-1-oxooctahydro-1H-indene-4-carboxyl-CoA + Acetyl-CoA. 3-[(3aS,4S,5R,7aS)-5-Hydroxy-7a-methyl-1-oxooctahydro-1H-inden-4-yl]-3-oxopropanoyl-CoA + CoA <=> (3aS,4S,5R,7aS)-5-Hydroxy-7a-methyl-1-oxooctahydro-1H-indene-4-carboxyl-CoA + Acetyl-CoA (R13479, EC 2.3.1.16). Catalysed by acetyl-CoA acyltransferase: fadA, fadI.
- 9-Carboxy-6-methyl-3,7-dioxononanoyl-CoA <=> 7-Carboxy-4-methyl-5-oxoheptanoyl-CoA. 9-Carboxy-6-methyl-3,7-dioxononanoyl-CoA + CoA <=> 7-Carboxy-4-methyl-5-oxoheptanoyl-CoA + Acetyl-CoA (R13483, EC 2.3.1.16). Catalysed by acetyl-CoA acyltransferase: fadA, fadI.

## Other genes on the map
- HRD69_18375: NapC/NirT family cytochrome c [K03532]
- fdx (HRD69_19955): ISC system 2Fe-2S type ferredoxin [K04755]
- HRD69_14705: cupin domain-containing protein [K26933; EC 4.2.99.25]

Name of this pathway: Microbial metabolism in diverse environments - Yersinia mollaretii
KEGG pathway ymo01120

## Modules complete in this genome
- Pentose phosphate pathway (Pentose phosphate cycle) (M00004)
- Pentose phosphate pathway, oxidative phase, glucose-6P => ribulose-5P (M00006)
- Pentose phosphate pathway, non-oxidative phase, fructose-6P => ribose-5P (M00007)
- Entner-Doudoroff pathway, glucose-6P => glyceraldehyde-3P + pyruvate (M00008)
- Assimilatory sulfate reduction, sulfate => H2S (M00176)
- Dissimilatory nitrate reduction, nitrate => ammonia (M00530)
- Galacturonate degradation, bacteria, galacturonate => pyruvate + glyceraldehyde-3P (M00631)
- Phosphate acetyltransferase-acetate kinase pathway, acetyl-CoA => acetate (M00579)
- CAM (Crassulacean acid metabolism), dark (M00168)

## Related pathways
- Glycolysis / Gluconeogenesis; Citrate cycle (TCA cycle); Pentose phosphate pathway; Fructose and mannose metabolism; Ascorbate and aldarate metabolism; Purine metabolism; Glycine, serine and threonine metabolism; Lysine biosynthesis; Lysine degradation; Tyrosine metabolism; Phenylalanine metabolism; Chlorocyclohexane and chlorobenzene degradation; Benzoate degradation; Fluorobenzoate degradation; Phosphonate and phosphinate metabolism; Inositol phosphate metabolism; Pyruvate metabolism; Toluene degradation; Chloroalkane and chloroalkene degradation; Naphthalene degradation; Aminobenzoate degradation; Glyoxylate and dicarboxylate metabolism; Nitrotoluene degradation; Methane metabolism; Carbon fixation by Calvin cycle; Other carbon fixation pathways; Vitamin B6 metabolism; Nicotinate and nicotinamide metabolism; Pinene, camphor and geraniol degradation; Nitrogen metabolism; Sulfur metabolism; Caprolactam degradation
